One subsystem of AGORA2 Streptococcus pneumoniae 459 5, a genome-scale metabolic model of Streptococcus pneumoniae 459 5, version 2.01: 142 reactions and 119 genes.

reaction | equation | compartment | EC | gene rule | PMID
4-aminobenzoic acid transport via proton symport | 4-Aminobenzoate [extracellular space] + proton [extracellular space] -> 4-Aminobenzoate [cytosol] + proton [cytosol] | several | - | - | -
Acetaldehyde Reversible Transport | Acetaldehyde [extracellular space] <-> Acetaldehyde [cytosol] | several | - | - | -
N-acetylglucosamine transport via proton symport irreversible | N-acetyl-D-glucosamine [extracellular space] + proton [extracellular space] -> N-acetyl-D-glucosamine [cytosol] + proton [cytosol] | several | - | - | -
N-Acetyl-D-glucosamine transport via PEP:Pyr PTS | N-acetyl-D-glucosamine [extracellular space] + Phosphoenolpyruvate [cytosol] -> N-acetyl-D-glucosamine 6-phosphate(2-) [cytosol] + Pyruvate [cytosol] | several | 2.7.1.69 | CGSSP4595_RS08355 and unknown gene and CGSSP4595_RS11185 and CGSSP4595_RS11185 | -
N-acetylneuraminic acid uptake via ABC transporter | N-acetylneuraminate [extracellular space] + ATP [cytosol] + Water [cytosol] -> N-acetylneuraminate [cytosol] + ADP [cytosol] + proton [cytosol] + hydrogenphosphate [cytosol] | several | - | - | -
acetate transporter | Acetate [extracellular space] <-> Acetate [cytosol] | several | - | - | -
adenine transport in via proton symport | Adenine [extracellular space] + proton [extracellular space] -> Adenine [cytosol] + proton [cytosol] | several | - | - | -
L-alanyl-L-aspartate transport via ABC system | L-alanyl-L-aspartate [extracellular space] + ATP [cytosol] + Water [cytosol] -> ADP [cytosol] + L-alanyl-L-aspartate [cytosol] + proton [cytosol] + hydrogenphosphate [cytosol] | several | - | CGSSP4595_RS12260 or CGSSP4595_RS12270 or CGSSP4595_RS12265 or (CGSSP4595_RS06900 or CGSSP4595_RS04790 or CGSSP4595_RS12280 or CGSSP4595_RS10255 or CGSSP4595_RS14460) | -
L-alanyl-L-glutamine transport via ABC system | L-alanyl-L-glutamine [extracellular space] + ATP [cytosol] + Water [cytosol] -> ADP [cytosol] + L-alanyl-L-glutamine [cytosol] + proton [cytosol] + hydrogenphosphate [cytosol] | several | - | CGSSP4595_RS12260 or CGSSP4595_RS12270 or CGSSP4595_RS12265 or (CGSSP4595_RS10255 or CGSSP4595_RS14460 or CGSSP4595_RS12280 or CGSSP4595_RS04790 or CGSSP4595_RS06900) | -
L-alanyl-L-glutamate transport via ABC system | L-alanyl-L-glutamate [extracellular space] + ATP [cytosol] + Water [cytosol] -> ADP [cytosol] + L-alanyl-L-glutamate [cytosol] + proton [cytosol] + hydrogenphosphate [cytosol] | several | - | CGSSP4595_RS12260 or CGSSP4595_RS12270 or CGSSP4595_RS12265 or (CGSSP4595_RS06900 or CGSSP4595_RS04790 or CGSSP4595_RS12280 or CGSSP4595_RS10255 or CGSSP4595_RS14460) | -
L-alanylglycine transport via ABC system | L-alanylglycine [extracellular space] + ATP [cytosol] + Water [cytosol] -> ADP [cytosol] + L-alanylglycine [cytosol] + proton [cytosol] + hydrogenphosphate [cytosol] | several | - | CGSSP4595_RS12260 or CGSSP4595_RS12270 or CGSSP4595_RS12265 or (CGSSP4595_RS10255 or CGSSP4595_RS14460 or CGSSP4595_RS12280 or CGSSP4595_RS04790 or CGSSP4595_RS06900) | -
L-alanyl-L-histidine transport via ABC system | L-alanyl-L-histidine [extracellular space] + ATP [cytosol] + Water [cytosol] -> ADP [cytosol] + L-alanyl-L-histidine [cytosol] + proton [cytosol] + hydrogenphosphate [cytosol] | several | - | CGSSP4595_RS12260 or CGSSP4595_RS12270 or CGSSP4595_RS12265 or (CGSSP4595_RS06900 or CGSSP4595_RS04790 or CGSSP4595_RS12280 or CGSSP4595_RS10255 or CGSSP4595_RS14460) | -
L-alanyl-L-leucine transport via ABC system | L-alanyl-L-leucine [extracellular space] + ATP [cytosol] + Water [cytosol] -> ADP [cytosol] + L-alanyl-L-leucine [cytosol] + proton [cytosol] + hydrogenphosphate [cytosol] | several | - | CGSSP4595_RS12260 or CGSSP4595_RS12270 or CGSSP4595_RS12265 or (CGSSP4595_RS04790 or CGSSP4595_RS06900 or CGSSP4595_RS14460 or CGSSP4595_RS10255 or CGSSP4595_RS12280) | -
L-alanyl-L-threonine transport via ABC system | L-alanyl-L-threonine [extracellular space] + ATP [cytosol] + Water [cytosol] -> ADP [cytosol] + L-alanyl-L-threonine [cytosol] + proton [cytosol] + hydrogenphosphate [cytosol] | several | - | CGSSP4595_RS12260 or CGSSP4595_RS12270 or CGSSP4595_RS12265 or (CGSSP4595_RS04790 or CGSSP4595_RS06900 or CGSSP4595_RS10255 or CGSSP4595_RS14460 or CGSSP4595_RS12280) | -
L-Alanine Reversible Transport via Proton Symport | L-alanine [extracellular space] + proton [extracellular space] <-> L-alanine [cytosol] + proton [cytosol] | several | - | - | -
arbutin transport via PEP:Pyr PTS | Arbutin [extracellular space] + Phosphoenolpyruvate [cytosol] -> Arbutin 6-phosphate [cytosol] + Pyruvate [cytosol] | several | - | CGSSP4595_RS05665 and CGSSP4595_RS05665 and CGSSP4595_RS05665 and unknown gene and CGSSP4595_RS08355 | -
L-arabinose transport via ABC system | L-arabinose [extracellular space] + ATP [cytosol] + Water [cytosol] -> ADP [cytosol] + L-arabinose [cytosol] + proton [cytosol] + hydrogenphosphate [cytosol] | several | 3.6.3.17 | ((CGSSP4595_RS11800 or CGSSP4595_RS12300) and (CGSSP4595_RS03615 or CGSSP4595_RS12305) and CGSSP4595_RS12310) or CGSSP4595_RS10770 | -
L-arginine transport via ABC system | L-arginine [extracellular space] + ATP [cytosol] + Water [cytosol] -> ADP [cytosol] + L-arginine [cytosol] + proton [cytosol] + hydrogenphosphate [cytosol] | several | 3.6.3.21 | 497980.3.411_30.peg or 497980.3.737_30.peg | -
Y+Lat2 Utilized Transport | L-arginine [extracellular space] + Ornithine [cytosol] <-> L-arginine [cytosol] + Ornithine [extracellular space] | several | - | 497980.3.2145.peg | -
L arginine transport in via proton symport | L-arginine [extracellular space] + proton [extracellular space] -> L-arginine [cytosol] + proton [cytosol] | several | - | - | -
L-asparagine reversible transport via proton symport | L-asparagine [extracellular space] + proton [extracellular space] <-> L-asparagine [cytosol] + proton [cytosol] | several | - | - | -
L-aspartate reversible transport via proton symport | L-aspartate [extracellular space] + proton [extracellular space] <-> L-aspartate [cytosol] + proton [cytosol] | several | - | - | -
Calcium transport via proton antiport, irreversible | calcium(2+) [extracellular space] + proton [cytosol] -> calcium(2+) [cytosol] + proton [extracellular space] | several | - | - | -
cadmium transport out via ABC system | ATP [cytosol] + Cadmium [cytosol] + Water [cytosol] -> ADP [cytosol] + Cadmium [extracellular space] + proton [cytosol] + hydrogenphosphate [cytosol] | several | 3.6.3.3, 3.6.3.46 | CGSSP4595_RS13375 or CGSSP4595_RS06290 | -
cadmium transport out via antiport, reversible | Cadmium [cytosol] + proton [extracellular space] + potassium [extracellular space] <-> Cadmium [extracellular space] + proton [cytosol] + potassium [cytosol] | several | - | CGSSP4595_RS12110 | -
potassium transport via uniport reversible (facilitated diffusion) | potassium [extracellular space] <-> potassium [cytosol] | several | - | - | -
potassium proton antiporter irreversible | proton [extracellular space] + potassium [cytosol] -> proton [cytosol] + potassium [extracellular space] | several | - | (CGSSP4595_RS05265 or CGSSP4595_RS03550) or (CGSSP4595_RS05270 or CGSSP4595_RS03555) | -
Zinc transport out via antiport | proton [extracellular space] + potassium [extracellular space] + Zinc [cytosol] <-> proton [cytosol] + potassium [cytosol] + Zinc [extracellular space] | several | - | CGSSP4595_RS12110 | -
zinc transport via ABC system | ATP [cytosol] + Water [cytosol] + Zinc [extracellular space] -> ADP [cytosol] + proton [cytosol] + hydrogenphosphate [cytosol] + Zinc [cytosol] | several | 3.6.3.5 | CGSSP4595_RS13745 and unknown gene and CGSSP4595_RS13740 | -
cellobiose transport via PEPPyr PTS | cellobiose [extracellular space] + Phosphoenolpyruvate [cytosol] -> 6-Phospho-beta-D-glucosyl-(1,4)-D-glucose [cytosol] + Pyruvate [cytosol] | several | - | ((CGSSP4595_RS11880 or CGSSP4595_RS11860 or CGSSP4595_RS12955 or CGSSP4595_RS04320) and (CGSSP4595_RS11865 or CGSSP4595_RS04310 or CGSSP4595_RS12965)) or (CGSSP4595_RS11870 or CGSSP4595_RS12960 or CGSSP4595_RS04315) | -
L-cysteinylglycine transport via ABC system | ATP [cytosol] + L-cysteinylglycine [extracellular space] + Water [cytosol] -> ADP [cytosol] + L-cysteinylglycine [cytosol] + proton [cytosol] + hydrogenphosphate [cytosol] | several | - | CGSSP4595_RS12260 or CGSSP4595_RS12270 or CGSSP4595_RS12265 or (CGSSP4595_RS12280 or CGSSP4595_RS10255 or CGSSP4595_RS14460 or CGSSP4595_RS06900 or CGSSP4595_RS04790) | -
CO2 Transporter via Diffusion | Carbon dioxide [extracellular space] <-> Carbon dioxide [cytosol] | several | - | - | -
cobalt transport in/out via permease (no H+) | Co2+ [cytosol] <-> Co2+ [extracellular space] | several | - | CGSSP4595_RS04015 or CGSSP4595_RS11555 | -
L-cysteine transport via ABC system | ATP [cytosol] + L-cysteine [extracellular space] + Water [cytosol] -> ADP [cytosol] + L-cysteine [cytosol] + proton [cytosol] + hydrogenphosphate [cytosol] | several | 3.6.3.21 | 497980.3.139_19.peg or 497980.3.548_19.peg | -
M-diaminopimelic acid ABC transport | meso-2,6-Diaminoheptanedioate [extracellular space] + ATP [cytosol] + Water [cytosol] -> meso-2,6-Diaminoheptanedioate [cytosol] + ADP [cytosol] + proton [cytosol] + hydrogenphosphate [cytosol] | several | - | - | -
Gemcitabine (2,2-difluorodeoxycytidine) Purine nucleoside ABC transporter | ATP [cytosol] + Gemcitabine [extracellular space] + Water [cytosol] -> ADP [cytosol] + Gemcitabine [cytosol] + proton [cytosol] + hydrogenphosphate [cytosol] | several | - | 497980.3.761_23.peg or 497980.3.762_24.peg or 497980.3.763_25.peg | -
2,2-Difluorodeoxyuridine export | 2,2-Difluorodeoxyuridine [cytosol] -> 2,2-Difluorodeoxyuridine [extracellular space] | several | - | 497980.3.761_23.peg or 497980.3.762_24.peg or 497980.3.763_25.peg | -
ethanol reversible transport via proton symport | Ethanol [extracellular space] + proton [extracellular space] <-> Ethanol [cytosol] + proton [cytosol] | several | - | - | -
iron (II) transport via ABC system | ATP [cytosol] + Fe2+ [extracellular space] + Water [cytosol] -> ADP [cytosol] + Fe2+ [cytosol] + proton [cytosol] + hydrogenphosphate [cytosol] | several | - | - | -
iron (III) transport via ABC system | ATP [cytosol] + Fe3+ [extracellular space] + Water [cytosol] -> ADP [cytosol] + Fe3+ [cytosol] + proton [cytosol] + hydrogenphosphate [cytosol] | several | 3.6.3.30 | - | -
Folate Transport by ABCa11 | ATP [cytosol] + Folate [cytosol] + Water [cytosol] -> ADP [cytosol] + Folate [extracellular space] + proton [cytosol] + hydrogenphosphate [cytosol] | several | - | 497980.3.2215_27.peg | -
formate transport via diffusion | Formate [extracellular space] <-> Formate [cytosol] | several | - | - | -
D-fructose transport via PEP:Pyr PTS | D-Fructose [extracellular space] + Phosphoenolpyruvate [cytosol] -> D-Fructose 1-phosphate [cytosol] + Pyruvate [cytosol] | several | - | CGSSP4595_RS07005 and CGSSP4595_RS07005 and CGSSP4595_RS08355 and unknown gene and CGSSP4595_RS07005 | -
Transport of D-Fructose via Uniport | D-Fructose [extracellular space] <-> D-Fructose [cytosol] | several | - | - | -
Galactitol transport via PEP:Pyr PTS | galactitol [extracellular space] + Phosphoenolpyruvate [cytosol] -> Galactitol 1-phosphate [cytosol] + Pyruvate [cytosol] | several | - | unknown genes and CGSSP4595_RS08355 and unknown gene | -
D-galactose transport via ABC system | ATP [cytosol] + D-Galactose [extracellular space] + Water [cytosol] -> ADP [cytosol] + D-Galactose [cytosol] + proton [cytosol] + hydrogenphosphate [cytosol] | several | 3.6.3.17 | - | -
D-glucosamine transport via PEP:Pyr PTS | D-Glucosamine [extracellular space] + Phosphoenolpyruvate [cytosol] -> D-Glucosamine 6-phosphate [cytosol] + Pyruvate [cytosol] | several | - | CGSSP4595_RS08355 and unknown gene | -
Glycoaldehydye reversible transport | glycolaldehyde [extracellular space] <-> glycolaldehyde [cytosol] | several | - | - | -
glucuronate transport in via proton symport | D-glucuronate [extracellular space] + proton [extracellular space] <-> D-glucuronate [cytosol] + proton [cytosol] | several | - | - | -
D-glucose transport via ABC system | ATP [cytosol] + D-glucose [extracellular space] + Water [cytosol] -> ADP [cytosol] + D-glucose [cytosol] + proton [cytosol] + hydrogenphosphate [cytosol] | several | 3.6.3.17 | ((CGSSP4595_RS03615 or CGSSP4595_RS12305) and (CGSSP4595_RS12300 or CGSSP4595_RS11800) and CGSSP4595_RS12310) or CGSSP4595_RS10770 | -
D-glucose transport via PEP:Pyr PTS | D-glucose [extracellular space] + Phosphoenolpyruvate [cytosol] -> D-Glucose 6-phosphate [cytosol] + Pyruvate [cytosol] | several | - | unknown genes and CGSSP4595_RS08355 and unknown gene) or (CGSSP4595_RS06435 and CGSSP4595_RS06435) | -
L-glutamate transport via proton symport, reversible | L-glutamate [extracellular space] + proton [extracellular space] <-> L-glutamate [cytosol] + proton [cytosol] | several | - | - | -
Glycyl-L-asparagine transport via ABC system | ATP [cytosol] + Glycyl-L-asparagine [extracellular space] + Water [cytosol] -> ADP [cytosol] + Glycyl-L-asparagine [cytosol] + proton [cytosol] + hydrogenphosphate [cytosol] | several | - | CGSSP4595_RS12260 or CGSSP4595_RS12270 or CGSSP4595_RS12265 or (CGSSP4595_RS14460 or CGSSP4595_RS10255 or CGSSP4595_RS12280 or CGSSP4595_RS04790 or CGSSP4595_RS06900) | -
Glycyl-L-aspartate transport via ABC system | ATP [cytosol] + Glycyl-L-aspartate [extracellular space] + Water [cytosol] -> ADP [cytosol] + Glycyl-L-aspartate [cytosol] + proton [cytosol] + hydrogenphosphate [cytosol] | several | - | CGSSP4595_RS12260 or CGSSP4595_RS12270 or CGSSP4595_RS12265 or (CGSSP4595_RS10255 or CGSSP4595_RS14460 or CGSSP4595_RS12280 or CGSSP4595_RS04790 or CGSSP4595_RS06900) | -
Glycine betaine transport via ABC system | ATP [cytosol] + glycine betaine [extracellular space] + Water [cytosol] -> ADP [cytosol] + glycine betaine [cytosol] + proton [cytosol] + hydrogenphosphate [cytosol] | several | - | CGSSP4595_RS12130 or CGSSP4595_RS12125 | -
Gly-Cys ABC transporter | ATP [cytosol] + Gly-Cys [extracellular space] + Water [cytosol] -> ADP [cytosol] + Gly-Cys [cytosol] + proton [cytosol] + hydrogenphosphate [cytosol] | several | - | CGSSP4595_RS12260 or CGSSP4595_RS12270 or CGSSP4595_RS12265 or (CGSSP4595_RS10255 or CGSSP4595_RS14460 or CGSSP4595_RS12280 or CGSSP4595_RS04790 or CGSSP4595_RS06900) | -
Glycerol Transport via Channel | Glycerol [cytosol] <-> Glycerol [extracellular space] | several | - | CGSSP4595_RS13795 | -
Glycyl-L-glutamine transport via ABC system | ATP [cytosol] + Glycyl-L-glutamine [extracellular space] + Water [cytosol] -> ADP [cytosol] + Glycyl-L-glutamine [cytosol] + proton [cytosol] + hydrogenphosphate [cytosol] | several | - | CGSSP4595_RS12260 or CGSSP4595_RS12270 or CGSSP4595_RS12265 or (CGSSP4595_RS10255 or CGSSP4595_RS14460 or CGSSP4595_RS12280 or CGSSP4595_RS04790 or CGSSP4595_RS06900) | -
Glycyl-L-glutamate transport via ABC system | ATP [cytosol] + Glycyl-L-glutamate [extracellular space] + Water [cytosol] -> ADP [cytosol] + Glycyl-L-glutamate [cytosol] + proton [cytosol] + hydrogenphosphate [cytosol] | several | - | CGSSP4595_RS12260 or CGSSP4595_RS12270 or CGSSP4595_RS12265 or (CGSSP4595_RS04790 or CGSSP4595_RS06900 or CGSSP4595_RS10255 or CGSSP4595_RS14460 or CGSSP4595_RS12280) | -
Transport of Glycylleucine by the Apical Pept1 Amino Acid Transporters | Glycylleucine [extracellular space] + proton [extracellular space] -> Glycylleucine [cytosol] + proton [cytosol] | several | - | CGSSP4595_RS12260 or CGSSP4595_RS12270 or CGSSP4595_RS12265 or (CGSSP4595_RS14460 or CGSSP4595_RS10255 or CGSSP4595_RS12280 or CGSSP4595_RS04790 or CGSSP4595_RS06900) | -
Glycyl-L-methionine transport via ABC system | ATP [cytosol] + Glycyl-L-methionine [extracellular space] + Water [cytosol] -> ADP [cytosol] + Glycyl-L-methionine [cytosol] + proton [cytosol] + hydrogenphosphate [cytosol] | several | - | CGSSP4595_RS12260 or CGSSP4595_RS12270 or CGSSP4595_RS12265 or (CGSSP4595_RS12280 or CGSSP4595_RS10255 or CGSSP4595_RS14460 or CGSSP4595_RS06900 or CGSSP4595_RS04790) | -
Glycyl-L-phenylalanine transport via ABC system | ATP [cytosol] + Glycylphenylalanine [extracellular space] + Water [cytosol] -> ADP [cytosol] + Glycylphenylalanine [cytosol] + proton [cytosol] + hydrogenphosphate [cytosol] | several | - | CGSSP4595_RS12260 or CGSSP4595_RS12270 or CGSSP4595_RS12265 or (CGSSP4595_RS04790 or CGSSP4595_RS06900 or CGSSP4595_RS10255 or CGSSP4595_RS14460 or CGSSP4595_RS12280) | -
Glycyl-L-proline transport via ABC system | ATP [cytosol] + Glycylproline [extracellular space] + Water [cytosol] -> ADP [cytosol] + Glycylproline [cytosol] + proton [cytosol] + hydrogenphosphate [cytosol] | several | - | CGSSP4595_RS12260 or CGSSP4595_RS12270 or CGSSP4595_RS12265 or (CGSSP4595_RS14460 or CGSSP4595_RS10255 or CGSSP4595_RS12280 or CGSSP4595_RS04790 or CGSSP4595_RS06900) | -
Glycyl-L-tyrosine transport via ABC system | ATP [cytosol] + Glycyl-L-tyrosine [extracellular space] + Water [cytosol] -> ADP [cytosol] + Glycyl-L-tyrosine [cytosol] + proton [cytosol] + hydrogenphosphate [cytosol] | several | - | CGSSP4595_RS12260 or CGSSP4595_RS12270 or CGSSP4595_RS12265 or (CGSSP4595_RS12280 or CGSSP4595_RS10255 or CGSSP4595_RS14460 or CGSSP4595_RS06900 or CGSSP4595_RS04790) | -
H2O Transport via Diffusion | Water [extracellular space] <-> Water [cytosol] | several | - | - | -
Heme transport via ABC system | ATP [cytosol] + Water [cytosol] + Protoheme [extracellular space] -> ADP [cytosol] + proton [cytosol] + Protoheme [cytosol] + hydrogenphosphate [cytosol] | several | 3.6.3.41 | - | -
Mercury (Hg+2) ABC transporter | ATP [cytosol] + Water [cytosol] + Hg2+ [cytosol] -> ADP [cytosol] + proton [cytosol] + Hg2+ [extracellular space] + hydrogenphosphate [cytosol] | several | - | CGSSP4595_RS06290 or CGSSP4595_RS13375 | -
L-histidine reversible transport via proton symport | proton [extracellular space] + L-histidine [extracellular space] <-> proton [cytosol] + L-histidine [cytosol] | several | - | - | -
Hydroxymethylpyrimidine transport via ABC | 4-Amino-5-hydroxymethyl-2-methylpyrimidine [extracellular space] + ATP [cytosol] + Water [cytosol] -> 4-Amino-5-hydroxymethyl-2-methylpyrimidine [cytosol] + ADP [cytosol] + proton [cytosol] + hydrogenphosphate [cytosol] | several | - | 497980.3.635_26.peg or 497980.3.636_29.peg or 497980.3.637_28.peg | -
L-isoleucine transport via ABC system | ATP [cytosol] + Water [cytosol] + L-isoleucine [extracellular space] -> ADP [cytosol] + proton [cytosol] + L-isoleucine [cytosol] + hydrogenphosphate [cytosol] | several | - | 497980.3.665_22.peg or 497980.3.666_23.peg or 497980.3.667_26.peg or 497980.3.668_25.peg or 497980.3.669_24.peg | -
Transport of L-Isoleucine  via Diffusion | L-isoleucine [extracellular space] <-> L-isoleucine [cytosol] | several | - | 497980.3.137_29.peg | -
L isoleucine transport in via proton symport | proton [extracellular space] + L-isoleucine [extracellular space] -> proton [cytosol] + L-isoleucine [cytosol] | several | - | CGSSP4595_RS05890 | -
Transport of L-Isoleucine  via Sodium Symport | L-isoleucine [extracellular space] + Sodium [extracellular space] -> L-isoleucine [cytosol] + Sodium [cytosol] | several | - | 497980.3.554_27.peg | -
Inulin import through ABC transport system | ATP [cytosol] + Water [cytosol] + Chicory inulin [extracellular space] -> ADP [cytosol] + proton [cytosol] + Chicory inulin [cytosol] + hydrogenphosphate [cytosol] | several | - | - | -
Lactose transport via PEP:Pyr PTS | Lactose [extracellular space] + Phosphoenolpyruvate [cytosol] -> Lactose 6-phosphate [cytosol] + Pyruvate [cytosol] | several | 2.8.3.1 | (CGSSP4595_RS05255 or CGSSP4595_RS05260 or CGSSP4595_RS08395) or CGSSP4595_RS08400 or (CGSSP4595_RS05260 or CGSSP4595_RS05255 or CGSSP4595_RS08395) | -
L-leucine transport via ABC system | ATP [cytosol] + Water [cytosol] + L-leucine [extracellular space] -> ADP [cytosol] + proton [cytosol] + L-leucine [cytosol] + hydrogenphosphate [cytosol] | several | - | 497980.3.665_22.peg or 497980.3.666_23.peg or 497980.3.667_26.peg or 497980.3.668_25.peg or 497980.3.669_24.peg | -
L-leucine reversible transport via proton symport | proton [extracellular space] + L-leucine [extracellular space] <-> proton [cytosol] + L-leucine [cytosol] | several | - | CGSSP4595_RS05890 | -
Transport of L-Leucine via Sodium Symport | L-leucine [extracellular space] + Sodium [extracellular space] -> L-leucine [cytosol] + Sodium [cytosol] | several | - | 497980.3.554_27.peg | -
L-lysine reversible transport via proton symport | proton [extracellular space] + L-lysine [extracellular space] <-> proton [cytosol] + L-lysine [cytosol] | several | - | 497980.3.410_23.peg | -
L-Lactate Reversible Transport via Proton Symport | proton [extracellular space] + L-lactate [extracellular space] <-> proton [cytosol] + L-lactate [cytosol] | several | - | - | -
maltohexaose transport via ABC system | ATP [cytosol] + Water [cytosol] + Maltohexaose [extracellular space] -> ADP [cytosol] + proton [cytosol] + Maltohexaose [cytosol] + hydrogenphosphate [cytosol] | several | - | CGSSP4595_RS13415 or CGSSP4595_RS13420 or CGSSP4595_RS13410 | -
Maltotriose transport via ABC system | ATP [cytosol] + Water [cytosol] + maltotriose [extracellular space] -> ADP [cytosol] + proton [cytosol] + maltotriose [cytosol] + hydrogenphosphate [cytosol] | several | 3.6.3 | CGSSP4595_RS13420 and CGSSP4595_RS13410 and CGSSP4595_RS13415 and unknown gene | -
maltose transport via ABC system | ATP [cytosol] + Water [cytosol] + Maltose [extracellular space] -> ADP [cytosol] + proton [cytosol] + Maltose [cytosol] + hydrogenphosphate [cytosol] | several | 3.6.3.19 | ((CGSSP4595_RS03615 or CGSSP4595_RS12305) and (CGSSP4595_RS12300 or CGSSP4595_RS11800) and CGSSP4595_RS12310) or CGSSP4595_RS10770 or (CGSSP4595_RS13420 and CGSSP4595_RS13410 and CGSSP4595_RS13415) | -
maltose transport via PEP:Pyr PTS | Maltose [extracellular space] + Phosphoenolpyruvate [cytosol] -> Maltose 6-phosphate [cytosol] + Pyruvate [cytosol] | several | - | CGSSP4595_RS06435 and unknown gene and CGSSP4595_RS06435 and CGSSP4595_RS08355 | -
mannotriose transport via ABC transporter | ATP [cytosol] + Water [cytosol] + mannotriose (beta-1,4) [extracellular space] -> ADP [cytosol] + proton [cytosol] + mannotriose (beta-1,4) [cytosol] + hydrogenphosphate [cytosol] | several | - | - | -
D-mannose transport via PEP:Pyr PTS | D-Mannose [extracellular space] + Phosphoenolpyruvate [cytosol] -> D-Mannose 6-phosphate [cytosol] + Pyruvate [cytosol] | several | - | (CGSSP4595_RS04470 or CGSSP4595_RS13695) or (CGSSP4595_RS08355 and unknown gene and CGSSP4595_RS04480 and (CGSSP4595_RS13700 or CGSSP4595_RS04475) and CGSSP4595_RS04480) | -
L-methionyl-L-alanine transport via ABC system | ATP [cytosol] + Water [cytosol] + L-methionyl-L-alanine [extracellular space] -> ADP [cytosol] + proton [cytosol] + L-methionyl-L-alanine [cytosol] + hydrogenphosphate [cytosol] | several | - | CGSSP4595_RS12260 or CGSSP4595_RS12270 or CGSSP4595_RS12265 or (CGSSP4595_RS04790 or CGSSP4595_RS06900 or CGSSP4595_RS14460 or CGSSP4595_RS10255 or CGSSP4595_RS12280) | -
D-methionine transport via ABC system | ATP [cytosol] + Water [cytosol] + D-Methionine [extracellular space] -> ADP [cytosol] + proton [cytosol] + D-Methionine [cytosol] + hydrogenphosphate [cytosol] | several | - | CGSSP4595_RS03900 and CGSSP4595_RS03915 and unknown gene | -
L-methionine S-oxide transport via ABC system | ATP [cytosol] + Water [cytosol] + L-Methionine Sulfoxide [extracellular space] -> ADP [cytosol] + proton [cytosol] + L-Methionine Sulfoxide [cytosol] + hydrogenphosphate [cytosol] | several | - | CGSSP4595_RS03900 and unknown gene and CGSSP4595_RS03915 | -
L-methionine R-oxide transport via ABC system | ATP [cytosol] + Water [cytosol] + L-methionine-R-sulfoxide [extracellular space] -> ADP [cytosol] + proton [cytosol] + L-methionine-R-sulfoxide [cytosol] + hydrogenphosphate [cytosol] | several | - | unknown gene and CGSSP4595_RS03915 and CGSSP4595_RS03900 | -
L-methionine transport via ABC system | ATP [cytosol] + Water [cytosol] + L-methionine [extracellular space] -> ADP [cytosol] + proton [cytosol] + L-methionine [cytosol] + hydrogenphosphate [cytosol] | several | - | 497980.3.140_25.peg or 497980.3.143_24.peg or 497980.3.1876_23.peg or 497980.3.1946_23.peg or 497980.3.426_26.peg or 497980.3.428_27.peg or 497980.3.429_28.peg or 497980.3.612_23.peg or 497980.3.702_23.peg | -
Menaquinone secretion (menaquinone 7) | Menaquinone 7 [extracellular space] -> Menaquinone 7 [cytosol] | several | - | - | -
mannitol transport via PEP:Pyr PTS | D-Mannitol [extracellular space] + Phosphoenolpyruvate [cytosol] -> D-Mannitol 1-phosphate [cytosol] + Pyruvate [cytosol] | several | - | CGSSP4595_RS04935 and CGSSP4595_RS04945 and unknown gene and CGSSP4595_RS08355 and CGSSP4595_RS04935 | -
manganese transport via ABC system | ATP [cytosol] + Water [cytosol] + Mn2+ [extracellular space] -> ADP [cytosol] + proton [cytosol] + Mn2+ [cytosol] + hydrogenphosphate [cytosol] | several | 3.6.3.35 | CGSSP4595_RS11020 and CGSSP4595_RS11025 and CGSSP4595_RS11015 and unknown gene | -
Nicotinic acid transport in via ABC transporter | ATP [cytosol] + Water [cytosol] + Nicotinate [extracellular space] -> ADP [cytosol] + proton [cytosol] + Nicotinate [cytosol] + hydrogenphosphate [cytosol] | several | - | 497980.3.1113.peg | -
Sodium Proton Antiporter (H:Na Is 1:1) | proton [extracellular space] + Sodium [cytosol] <-> proton [cytosol] + Sodium [extracellular space] | several | - | CGSSP4595_RS05985 or (CGSSP4595_RS05985 and unknown gene) | -
Nicotinamide transport by proton symport reversible | proton [cytosol] + Nicotinamide [cytosol] <-> proton [extracellular space] + Nicotinamide [extracellular space] | several | - | - | -
Transport of Ammonium ion | Ammonium [extracellular space] <-> Ammonium [cytosol] | several | 3.2.1.18 | - | -
NMN permease | NMN [extracellular space] -> NMN [cytosol] | several | - | 497980.3.1847_8.peg | -
O2 transport in via diffusion | O2 [extracellular space] -> O2 [cytosol] | several | - | - | -
Lead (Pb+2) ABC transporter | ATP [cytosol] + Water [cytosol] + Lead [cytosol] -> ADP [cytosol] + proton [cytosol] + Lead [extracellular space] + hydrogenphosphate [cytosol] | several | - | CGSSP4595_RS13375 or CGSSP4595_RS06290 | -
phosphate transport via ABC system | ATP [cytosol] + Water [cytosol] + hydrogenphosphate [extracellular space] -> ADP [cytosol] + proton [cytosol] + 2 hydrogenphosphate [cytosol] | several | 3.6.3.27 | (CGSSP4595_RS09695 or CGSSP4595_RS13295) and (CGSSP4595_RS09690 or CGSSP4595_RS13300) and (CGSSP4595_RS09675 or CGSSP4595_RS13310 or CGSSP4595_RS09680) and (CGSSP4595_RS13305 or CGSSP4595_RS09685) | -
PIt7ir | 3 Sodium [extracellular space] + hydrogenphosphate [extracellular space] -> 3 Sodium [cytosol] + hydrogenphosphate [cytosol] | several | - | CGSSP4595_RS05335 | -
Pantothenate transport via ECF transporter | ATP [cytosol] + Water [cytosol] + (R)-Pantothenate [extracellular space] -> ADP [cytosol] + proton [cytosol] + hydrogenphosphate [cytosol] + (R)-Pantothenate [cytosol] | several | - | - | -
L-proline transport via ABC system | ATP [cytosol] + Water [cytosol] + L-proline [extracellular space] -> ADP [cytosol] + proton [cytosol] + hydrogenphosphate [cytosol] + L-proline [cytosol] | several | - | CGSSP4595_RS12130 or CGSSP4595_RS12125 | -
Putrescine-ABC transport | ATP [cytosol] + Water [cytosol] + Putrescine [extracellular space] -> ADP [cytosol] + proton [cytosol] + hydrogenphosphate [cytosol] + Putrescine [cytosol] | several | 3.6.3.31 | CGSSP4595_RS09625 and unknown gene and CGSSP4595_RS09635 and CGSSP4595_RS09640 and unknown gene and CGSSP4595_RS09630 and unknown gene | -
Pyridoxine transport via ECF transporter | ATP [cytosol] + Water [cytosol] + Pyridoxine [extracellular space] -> ADP [cytosol] + proton [cytosol] + hydrogenphosphate [cytosol] + Pyridoxine [cytosol] | several | - | 497980.3.1580_18.peg | -
Ubiquinone-8 uptake via ABC transporter | ATP [cytosol] + Water [cytosol] + Ubiquinone-8 [extracellular space] -> ADP [cytosol] + proton [cytosol] + hydrogenphosphate [cytosol] + Ubiquinone-8 [cytosol] | several | - | - | -
raffinose transport via ABC system (import) | ATP [cytosol] + Water [cytosol] + Raffinose [extracellular space] -> ADP [cytosol] + proton [cytosol] + hydrogenphosphate [cytosol] + Raffinose [cytosol] | several | - | - | -
riboflavin transport in via proton symport reversible | proton [extracellular space] + Riboflavin [extracellular space] <-> proton [cytosol] + Riboflavin [cytosol] | several | - | CGSSP4595_RS05305 | -
Riboflavin Transport (ATP Dependent) | ATP [cytosol] + Water [cytosol] + Riboflavin [extracellular space] -> ADP [cytosol] + proton [cytosol] + hydrogenphosphate [cytosol] + Riboflavin [cytosol] | several | - | 497980.3.431.peg | -
salicin transport via PEP:Pyr PTS | Phosphoenolpyruvate [cytosol] + Salicin [extracellular space] -> Pyruvate [cytosol] + Salicin 6-phosphate [cytosol] | several | - | CGSSP4595_RS05665 and CGSSP4595_RS05665 and CGSSP4595_RS05665 and unknown gene and CGSSP4595_RS08355 | -
D sorbitol transport via PEPPyr PTS | Phosphoenolpyruvate [cytosol] + D-glucitol [extracellular space] -> Pyruvate [cytosol] + D-Sorbitol 6-phosphate [cytosol] | several | - | unknown gene and CGSSP4595_RS08355 and unknown genes | -
sulfate transport in via proton symport | proton [extracellular space] + sulfate [extracellular space] <-> proton [cytosol] + sulfate [cytosol] | several | - | - | -
spermidine transport via ABC system | ATP [cytosol] + Water [cytosol] + Spermidine [extracellular space] -> ADP [cytosol] + proton [cytosol] + hydrogenphosphate [cytosol] + Spermidine [cytosol] | several | 3.6.3.31 | CGSSP4595_RS09630 and unknown genes and CGSSP4595_RS09640 and unknown gene and CGSSP4595_RS09635 and CGSSP4595_RS09625 | -
stachyose transport via ABC system (import) | ATP [cytosol] + Water [cytosol] + Stachyose [extracellular space] -> ADP [cytosol] + proton [cytosol] + hydrogenphosphate [cytosol] + Stachyose [cytosol] | several | - | - | -
succinate transport via proton symport | proton [extracellular space] + Succinate [extracellular space] <-> proton [cytosol] + Succinate [cytosol] | several | - | - | -
sucrose transport via PEP:Pyr PTS | Phosphoenolpyruvate [cytosol] + Sucrose [extracellular space] -> Pyruvate [cytosol] + Sucrose 6-phosphate [cytosol] | several | 2.7.1.69 | CGSSP4595_RS11385 and unknown gene and CGSSP4595_RS08355 and CGSSP4595_RS11385 | -
thiamine transport via ABC system | ATP [cytosol] + Water [cytosol] + Thiamin [extracellular space] -> ADP [cytosol] + proton [cytosol] + hydrogenphosphate [cytosol] + Thiamin [cytosol] | several | - | 497980.3.2193_25.peg or 497980.3.2194_43.peg or 497980.3.2195_44.peg | -
L-threonine reversible transport via proton symport | proton [extracellular space] + L-threonine [extracellular space] <-> proton [cytosol] + L-threonine [cytosol] | several | - | - | -
Trimethylamine N-oxide transport via proton symport, reversible | proton [extracellular space] + Trimethylamine N-oxide [extracellular space] <-> proton [cytosol] + Trimethylamine N-oxide [cytosol] | several | - | - | -
Trimethylamine transport via proton symport, reversible | proton [extracellular space] + trimethylamine [extracellular space] <-> proton [cytosol] + trimethylamine [cytosol] | several | - | - | -
trehalose transport via PEP:Pyr PTS | Phosphoenolpyruvate [cytosol] + Trehalose [extracellular space] -> Pyruvate [cytosol] + alpha,alpha-Trehalose 6-phosphate [cytosol] | several | 2.7.1.69 | CGSSP4595_RS08355 and unknown gene and CGSSP4595_RS12235 and CGSSP4595_RS12235 | -
uracil transport in via proton symport | proton [extracellular space] + uracil [extracellular space] -> proton [cytosol] + uracil [cytosol] | several | - | CGSSP4595_RS08850 | -
L-valine transport via ABC system | ATP [cytosol] + Water [cytosol] + L-valine [extracellular space] -> ADP [cytosol] + proton [cytosol] + hydrogenphosphate [cytosol] + L-valine [cytosol] | several | - | 497980.3.665_22.peg or 497980.3.666_23.peg or 497980.3.667_26.peg or 497980.3.668_25.peg or 497980.3.669_24.peg | -
L-Valine Transport via Diffusion (Extracellular to Cytosol) | L-valine [extracellular space] <-> L-valine [cytosol] | several | - | 497980.3.137_29.peg | -
L valine transport in via proton symport | proton [extracellular space] + L-valine [extracellular space] -> proton [cytosol] + L-valine [cytosol] | several | - | CGSSP4595_RS05890 | -
L-Valine Transport in via Sodium Symport | Sodium [extracellular space] + L-valine [extracellular space] -> Sodium [cytosol] + L-valine [cytosol] | several | - | 497980.3.554_27.peg | -
xanthine transport in via proton symport | proton [extracellular space] + Xanthine [extracellular space] -> proton [cytosol] + Xanthine [cytosol] | several | - | 497980.3.1836.peg | -
D-xylose transport via ABC system | ATP [cytosol] + Water [cytosol] + aldehydo-D-xylose [extracellular space] -> ADP [cytosol] + proton [cytosol] + hydrogenphosphate [cytosol] + aldehydo-D-xylose [cytosol] | several | - | - | -
Free Diffusion | formaldehyde [extracellular space] <-> formaldehyde [cytosol] | several | - | - | -
Major Facilitator(MFS) TCDB:2.A.1.14.6 | Chloride [extracellular space] <-> Chloride [cytosol] | several | - | - | -
7-Aminoclonazepam transport, reversible, hypothetical reaction | 7-Aminoclonazepam [extracellular space] <-> 7-Aminoclonazepam [cytosol] | several | - | - | -
7-Amino Nitrozepam transport, reversible, hypothetical reaction | 7-Amino Nitrozepam [extracellular space] <-> 7-Amino Nitrozepam [cytosol] | several | - | - | -
Chloramphenicol transport, reversible, hypothetical reaction | Chloramphenicol [extracellular space] <-> Chloramphenicol [cytosol] | several | - | - | -
Clonazepam transport, reversible, hypothetical reaction | Clonazepam [extracellular space] <-> Clonazepam [cytosol] | several | - | - | -
Nitrosochloramphenicol transport, reversible, hypothetical reaction | Nitrosochloramphenicol [extracellular space] <-> Nitrosochloramphenicol [cytosol] | several | - | - | -
Nitrazepam transport, reversible, hypothetical reaction | Nitrazepam, Benzalin, Neozepam [extracellular space] <-> Nitrazepam, Benzalin, Neozepam [cytosol] | several | - | - | -
Copper transport via ABC system | ATP [cytosol] + Cu2+ [extracellular space] + Water [cytosol] -> ADP [cytosol] + Cu2+ [cytosol] + proton [cytosol] + hydrogenphosphate [cytosol] | several | 3.6.3.4 | CGSSP4595_RS13375 or CGSSP4595_RS06290 | -
Copper export via ATPase | ATP [cytosol] + Cu2+ [cytosol] + Water [cytosol] -> ADP [cytosol] + Cu2+ [extracellular space] + proton [cytosol] + hydrogenphosphate [cytosol] | several | 3.6.3, 3.6.3.4 | CGSSP4595_RS13375 or CGSSP4595_RS06290 | -
magnesium transport via ABC system | ATP [cytosol] + Water [cytosol] + magnesium [extracellular space] -> ADP [cytosol] + proton [cytosol] + magnesium [cytosol] + hydrogenphosphate [cytosol] | several | 3.6.3.2 | - | -
magnesium transport in/out via permease (no H+) | magnesium [cytosol] <-> magnesium [extracellular space] | several | - | CGSSP4595_RS11555 or CGSSP4595_RS04015 | -

Genes: CGSSP4595_RS08355, CGSSP4595_RS11185, CGSSP4595_RS12260, CGSSP4595_RS12270, CGSSP4595_RS12265, CGSSP4595_RS06900, CGSSP4595_RS04790, CGSSP4595_RS12280, CGSSP4595_RS10255, CGSSP4595_RS14460, CGSSP4595_RS05665, CGSSP4595_RS11800, CGSSP4595_RS12300, CGSSP4595_RS03615, CGSSP4595_RS12305, CGSSP4595_RS12310, CGSSP4595_RS10770, 497980.3.411_30.peg, 497980.3.737_30.peg, CGSSP4595_RS13375, CGSSP4595_RS06290, CGSSP4595_RS12110, CGSSP4595_RS11880, CGSSP4595_RS11860, CGSSP4595_RS12955, CGSSP4595_RS04320, CGSSP4595_RS11865, CGSSP4595_RS04310, CGSSP4595_RS12965, CGSSP4595_RS11870, CGSSP4595_RS12960, CGSSP4595_RS04315, CGSSP4595_RS04015, CGSSP4595_RS11555, 497980.3.139_19.peg, 497980.3.548_19.peg, 497980.3.761_23.peg, 497980.3.762_24.peg, 497980.3.763_25.peg, 497980.3.2215_27.peg, CGSSP4595_RS07005, CGSSP4595_RS06435, CGSSP4595_RS12130, CGSSP4595_RS12125, CGSSP4595_RS13795, 497980.3.635_26.peg, 497980.3.636_29.peg, 497980.3.637_28.peg, 497980.3.665_22.peg, 497980.3.666_23.peg, 497980.3.667_26.peg, 497980.3.668_25.peg, 497980.3.669_24.peg, CGSSP4595_RS05890, 497980.3.554_27.peg, 497980.3.137_29.peg, CGSSP4595_RS05265, CGSSP4595_RS03550, CGSSP4595_RS05270, CGSSP4595_RS03555, CGSSP4595_RS05255, CGSSP4595_RS05260, CGSSP4595_RS08395, CGSSP4595_RS08400, 497980.3.410_23.peg, CGSSP4595_RS13415, CGSSP4595_RS13420, CGSSP4595_RS13410, CGSSP4595_RS04470, CGSSP4595_RS13695, CGSSP4595_RS04480, CGSSP4595_RS13700, CGSSP4595_RS04475, CGSSP4595_RS03900, CGSSP4595_RS03915, 497980.3.140_25.peg, 497980.3.143_24.peg, 497980.3.1876_23.peg, 497980.3.1946_23.peg, 497980.3.426_26.peg, 497980.3.428_27.peg, 497980.3.429_28.peg, 497980.3.612_23.peg, 497980.3.702_23.peg, CGSSP4595_RS04935, CGSSP4595_RS04945, CGSSP4595_RS11020, CGSSP4595_RS11025, CGSSP4595_RS11015, 497980.3.1113.peg, CGSSP4595_RS05985, 497980.3.1847_8.peg, CGSSP4595_RS09695, CGSSP4595_RS13295, CGSSP4595_RS09690, CGSSP4595_RS13300, CGSSP4595_RS09675, CGSSP4595_RS13310, CGSSP4595_RS09680, CGSSP4595_RS13305, CGSSP4595_RS09685, CGSSP4595_RS05335, CGSSP4595_RS09625, CGSSP4595_RS09635, CGSSP4595_RS09640, CGSSP4595_RS09630, 497980.3.1580_18.peg, CGSSP4595_RS05305, 497980.3.431.peg, CGSSP4595_RS11385, 497980.3.2193_25.peg, 497980.3.2194_43.peg, 497980.3.2195_44.peg, CGSSP4595_RS12235, CGSSP4595_RS08850, 497980.3.1836.peg, CGSSP4595_RS13745, CGSSP4595_RS13740, 497980.3.2145.peg

Subsystem: Transport, extracellular